Exchange/demand reaction in Acinetobacter baumannii OIFC137
Subsystem of AGORA2 Acinetobacter baumannii OIFC137, a genome-scale metabolic model of Acinetobacter baumannii OIFC137, version 2.01. It holds 158 reactions and 109 genes.

1. Demand for ATP, Cytosolic
   ATP + H2O -> ADP + H+ + phosphate  (cytosol)

2. DNA replication
   -> DNA replication  (cytosol)
   Genes: unknown gene and (ACIN3137_RS10270 or ACIN3137_RS17685) and ACIN3137_RS20615 and ACIN3137_RS17370 and ACIN3137_RS13375 and unknown gene and ACIN3137_RS17960 and ACIN3137_RS21825 and ACIN3137_RS21885 and ACIN3137_RS19870 and ACIN3137_RS19085 and ACIN3137_RS21880 and ACIN3137_RS21815 and unknown gene and ACIN3137_RS17955 and (ACIN3137_RS08855 or ACIN3137_RS07180) and (ACIN3137_RS17000 or ACIN3137_RS15320 or ACIN3137_RS24270) and ACIN3137_RS07720 and unknown gene and ACIN3137_RS17945 and unknown gene and (ACIN3137_RS12460 or ACIN3137_RS22005) and ACIN3137_RS20220

3. Protein biosynthesis
   -> Protein biosynthesis  (cytosol)
   Genes: ACIN3137_RS16185 and ACIN3137_RS17965 and ACIN3137_RS10885 and ACIN3137_RS20540 and ACIN3137_RS13915 and ACIN3137_RS05355 and ACIN3137_RS11245 and ACIN3137_RS16405 and ACIN3137_RS13770 and ACIN3137_RS13920 and ACIN3137_RS20625 and ACIN3137_RS16390 and ACIN3137_RS15975 and ACIN3137_RS21720 and ACIN3137_RS20270 and ACIN3137_RS15995 and ACIN3137_RS21060 and ACIN3137_RS15960 and ACIN3137_RS21055 and ACIN3137_RS20265 and ACIN3137_RS15860 and ACIN3137_RS19460 and (ACIN3137_RS12560 or ACIN3137_RS19970) and ACIN3137_RS15990 and unknown gene and ACIN3137_RS15980 and ACIN3137_RS16615 and ACIN3137_RS13980 and ACIN3137_RS15985 and ACIN3137_RS15965 and ACIN3137_RS22135 and ACIN3137_RS15945 and ACIN3137_RS15955 and ACIN3137_RS14505 and ACIN3137_RS11620 and ACIN3137_RS15925 and ACIN3137_RS15910 and ACIN3137_RS05845 and ACIN3137_RS22860 and ACIN3137_RS21030 and ACIN3137_RS10895 and ACIN3137_RS19830 and ACIN3137_RS15930 and ACIN3137_RS22130 and ACIN3137_RS15905 and ACIN3137_RS14510 and ACIN3137_RS15560 and ACIN3137_RS15870 and ACIN3137_RS15885 and ACIN3137_RS15950 and ACIN3137_RS15935 and ACIN3137_RS19455 and ACIN3137_RS15880 and ACIN3137_RS18815 and ACIN3137_RS15940 and ACIN3137_RS15915 and ACIN3137_RS15875 and ACIN3137_RS15970 and ACIN3137_RS07915 and ACIN3137_RS10890 and ACIN3137_RS13900 and ACIN3137_RS17840 and ACIN3137_RS21080 and ACIN3137_RS15075 and ACIN3137_RS17895 and ACIN3137_RS19465 and ACIN3137_RS16190 and ACIN3137_RS14515 and ACIN3137_RS15565 and ACIN3137_RS15900 and ACIN3137_RS21085 and ACIN3137_RS15920 and ACIN3137_RS15895 and ACIN3137_RS18185 and unknown gene and ACIN3137_RS21905 and ACIN3137_RS21120

4. RNA transcription
   -> RNA transcription  (cytosol)
   Genes: ACIN3137_RS16395 and ACIN3137_RS19715 and ACIN3137_RS17970 and unknown gene and ACIN3137_RS19475 and ACIN3137_RS15865 and ACIN3137_RS11700 and ACIN3137_RS15420 and ACIN3137_RS19470 and unknown gene and ACIN3137_RS13020 and ACIN3137_RS13850 and unknown gene

Boundary reactions, cytosol, leaves the system: 4-Hydroxy-benzyl alcohol; 5-deoxyribose; 5-Methylthio-D-ribose; S-Adenosyl-4-methylthio-2-oxobutanoate; Sodium; Biotin; 5-Deoxyadenosine; [ThiS protein].

Boundary reactions, extracellular space, both ways: 2-Hydroxyphenylacetate; 4-Aminobutanoate; 4-hydroxyphenylacetate; 7-Aminoclonazepam; Malonate; L-cysteate(1-); Acetate; Acetoacetate; Acetaldehyde; N-acetyl-D-glucosamine; Adenine; Adenosylcobalamin; 2-Oxoglutarate; D-alanine; L-alanine; L-alanyl-L-aspartate; L-alanyl-L-glutamine; L-alanyl-L-glutamate; L-alanylglycine; L-alanyl-L-histidine; L-alanyl-L-leucine; L-alanyl-L-threonine; Allantoin; 7-Amino Nitrozepam; Arbutin; L-arginine; L-aspartate; (R)-3-hydroxybutyrate; Butyrate; butanesulfonate; calcium(2+); Cob(I)alamin; Cob(II)alamin; Cadmium; L-cysteinylglycine; Chloramphenicol; Choline; Citrate; Chloride; Carbon dioxide; Co2+; cytosine; Cu2+; Cyanate; Clonazepam; ethanesulfonate; Ethanol; Fe2+; Fe3+; Ferrichrome; D-Fructose; Fumarate; D-Galactarate; D-Galactonate; galactitol; D-Glucosamine; glycolaldehyde; D-glucose; D-glucarate(2-); L-glutamate; Glycine; Glycyl-L-asparagine; Glycyl-L-aspartate; glycine betaine; Gly-Cys; Glycyl-L-glutamine; Glycyl-L-glutamate; Glycylleucine; Glycyl-L-methionine; Glycylphenylalanine; Glycylproline; Glycyl-L-tyrosine; proton; Water; Hexadecanoate (n-C16:0); hexanesulfonate; Hg2+; L-histidine; Hypoxanthine; L-isoleucine; Isethionic acid; potassium; D-lactate; L-lactate; L-leucine; L-lysine; L-malate; Maltose; D-Mannose; methanol; D-Methionine; L-methionine; L-methionyl-L-alanine; L-methionine-R-sulfoxide; L-Methionine Sulfoxide; magnesium; Mn2+; D-Mannitol; 3-(n-Morpholino)Propanesulfonic Acid; Menaquinone 8; methanesulfonate; Sodium; Nicotinate; Nitrosochloramphenicol; Ammonium; Nitrite; Nitrate; Nitrazepam, Benzalin, Neozepam; O2; octadecanoate (n-C18:0); Ornithine; oxalate(2-); phenylacetate; Lead; L-phenylalanine; Protoheme; keto-phenylpyruvate; hydrogenphosphate; Pimelate; (R)-Pantothenate; Diphosphate; L-proline; Riboflavin; Salicin; D-glucitol; D-serine; L-serine; sulfate; Spermidine; Succinate; Sucrose; sulfoacetate; Taurine; Thiamin; Trehalose; L-tryptophan; thiosulfate(2-); tetradecanoate (n-C14:0); L-tyrosine; uracil; L-valine; Xanthine; Zinc.

Boundary reactions, cytosol, both ways: Produced biomass; Sulfur; Thiocarboxy-[ThiS protein].